Pyrimidine synthesis in Helicobacter pylori HP260AFi
Subsystem of AGORA2 Helicobacter pylori HP260AFi, a genome-scale metabolic model of Helicobacter pylori HP260AFi, version 2.01. It holds 9 reactions and 11 genes.
Reactions are grouped by the subsystem they have in other AGORA2 strains.

reaction | equation | compartment | EC | gene rule | PMID
Carbamoyl-Phosphate Synthase (Glutamine-Hydrolysing) | 2 ATP + L-glutamine + H2O + Bicarbonate → 2 ADP + Carbamoyl phosphate + L-glutamate + 2 H+ + phosphate | cytoplasm | 6.3.5.5 | 1159076.3.1593_1.peg or 1159076.3.813_4.peg | -
aspartate carbamoyltransferase | L-aspartate + Carbamoyl phosphate → N-Carbamoyl-L-aspartate + H+ + phosphate | cytoplasm | 2.1.3.2 | 1159076.3.1479_5.peg | -
Dihydroorotase | (S)-dihydroorotate + H2O ⇌ N-Carbamoyl-L-aspartate + H+ | cytoplasm | 3.5.2.3 | 1159076.3.1036_6.peg | -
CTP Synthase (Glutamine) | ATP + L-glutamine + H2O + UTP → ADP + CTP + L-glutamate + 2 H+ + phosphate | cytoplasm | 6.3.4.2 | 1159076.3.1461_19.peg | -
dihydoorotic acid dehydrogenase (quinone8) | (S)-dihydroorotate + Ubiquinone-8 → Orotate + Ubiquinol-8 | cytoplasm | 1.3.5.2 | 1159076.3.1552_7.peg | -
Orotidine-5-phosphate pyrophosphate phosphoribosyltransferase | Orotate + 5-Phospho-alpha-D-ribose 1-diphosphate → Orotidine 5-phosphate + Diphosphate | cytoplasm | 2.4.2.10 | 1159076.3.649_13.peg | -
Orotidine-5-Phosphate Decarboxylase | H+ + Orotidine 5-phosphate → CO2 + UMP | cytoplasm | 4.1.1.23 | 1159076.3.141_14.peg | -
dihydroorotic acid (menaquinone-8) | (S)-dihydroorotate + Menaquinone 8 → Menaquinol 8 + Orotate | cytoplasm | 1.3.5.2 | 1159076.3.1552_7.peg | -
yUMP synthetase | alpha-D-Ribose 5-phosphate + uracil ⇌ H2O + Pseudouridine 5-phosphate | cytoplasm | 4.2.1.70 | (HMPREF1448_RS09750 and unknown genes and HMPREF1448_RS06345 and unknown genes and HMPREF1448_RS08735) | -